One subsystem of bin17.fa_assembly.RAST.mdl (vicru93/Community-scale-metabolic-modelling-in-AD), a genome-scale metabolic model of an organism or community that the file does not name: 6 reactions and 6 genes.
The model file names no subsystems; reactions are grouped by the subsystem or pathway that their identifiers have in BiGG, VMH, KEGG or MetaCyc, so a group may be only a fragment of its pathway.

reaction | equation | compartment | EC | gene rule | PMID
N-Acetyl-D-glucosamine(anhydrous)N-Acetylmuramyl-tetrapeptide beta -1,4-N-acetylglucosaminidase | H2O + N-Acetyl-D-glucosamine(anhydrous)N-Acetylmuramyl-tetrapeptide <-> N-Acetyl-D-glucosamine + 1,6-anhydrous-N-Acetylmuramyl-tetrapeptide | cytosol | - | bin17.fa_assembly.RAST.CDS.2182 and bin17.fa_assembly.RAST.CDS.2182_mRNA | -
anhydrous-N-Acetylmuramyl-tetrapeptide amidase | H2O + 1,6-anhydrous-N-Acetylmuramyl-tetrapeptide <-> L-alanine-D-glutamate-meso-2,6-diaminoheptanedioate-D-alanine + 1,6-anhydrous-N-Acetylmuramate | cytosol | - | bin17.fa_assembly.RAST.CDS.1622 and bin17.fa_assembly.RAST.CDS.1622_mRNA | -
N-Acetyl-D-glucosamine(anhydrous)N-Acetylmuramyl-tetrapeptide amidase | H2O + N-Acetyl-D-glucosamine(anhydrous)N-Acetylmuramyl-tetrapeptide <-> L-alanine-D-glutamate-meso-2,6-diaminoheptanedioate-D-alanine + N-Acetyl-D-glucosamine(anhydrous)N-Acetylmuramic acid | cytosol | - | bin17.fa_assembly.RAST.CDS.1622 and bin17.fa_assembly.RAST.CDS.1622_mRNA | -
N-Acetyl-D-glucosamine(anhydrous)N-Acetylmuramyl-tripeptide amidase | H2O + N-Acetyl-D-glucosamine(anhydrous)N-Acetylmuramyl-tripeptide <-> L-alanine-D-glutamate-meso-2,6-diaminoheptanedioate + N-Acetyl-D-glucosamine(anhydrous)N-Acetylmuramic acid | cytosol | - | bin17.fa_assembly.RAST.CDS.1622 and bin17.fa_assembly.RAST.CDS.1622_mRNA | -
anhydrous-N-Acetylmuramyl-tripeptide amidase | H2O + 1,6-anhydrous-N-Acetylmuramyl-tripeptide <-> L-alanine-D-glutamate-meso-2,6-diaminoheptanedioate + 1,6-anhydrous-N-Acetylmuramate | cytosol | - | bin17.fa_assembly.RAST.CDS.1622 and bin17.fa_assembly.RAST.CDS.1622_mRNA | -
UDP-N-acetylmuramoyl-L-alanyl-D-gamma-glutamyl-meso-2,6-diaminopimelate-D-alanine L,D-carboxypeptidase | H2O + UDP-N-acetylmuramoyl-L-alanyl-D-gamma-glutamyl-meso-2,6-diaminopimelate-D-alanine <-> D-Alanine + UDP-N-acetylmuramoyl-L-alanyl-D-gamma-glutamyl-meso-2-6-diaminopimelate | cytosol | - | bin17.fa_assembly.RAST.CDS.1773 and bin17.fa_assembly.RAST.CDS.1773_mRNA | -

Genes: bin17.fa_assembly.RAST.CDS.2182, bin17.fa_assembly.RAST.CDS.2182_mRNA, bin17.fa_assembly.RAST.CDS.1773, bin17.fa_assembly.RAST.CDS.1773_mRNA, bin17.fa_assembly.RAST.CDS.1622, bin17.fa_assembly.RAST.CDS.1622_mRNA

Subsystem: Murein Recycling